A KEGG organism pathway
Organism: Actinacidiphila glaucinigra (Prokaryotes > Bacteria > Actinomycetota > Actinacidiphila)
Projected from a reference pathway through KEGG orthologs, so not all of it need apply to this organism.

[Reaction sequence 1 (genes listed for only part of it)]
(1) Catechol => cis,cis-Muconate. Catechol + Oxygen <=> cis,cis-Muconate (R00817, EC 1.13.11.1). Catalysed by catechol 1,2-dioxygenase: OIE69_08695.
(2) cis,cis-Muconate => (S)-5-Oxo-2,5-dihydrofuran-2-acetate. Reaction R06989. No gene is listed for this step.
(3) (S)-5-Oxo-2,5-dihydrofuran-2-acetate => 2-Oxo-2,3-dihydrofuran-5-acetate. Reaction R06990. No gene is listed for this step.
(4) 2-Oxo-2,3-dihydrofuran-5-acetate => 3-Oxoadipate. 2-Oxo-2,3-dihydrofuran-5-acetate + H2O <=> 3-Oxoadipate (R02991, EC 3.1.1.24). Catalysed by 3-oxoadipate enol-lactonase / 4-carboxymuconolactone decarboxylase: pcaC (OIE69_07235), OIE69_10945.

[Further reactions]
- 2-Hydroxymuconate semialdehyde => 2-Hydroxy-2,4-pentadienoate. 2-Hydroxy-2,4-pentadienoate + Formate <=> 2-Hydroxymuconate semialdehyde + H2O (R02604, EC 3.7.1.9). Catalysed by 2-hydroxymuconate-semialdehyde hydrolase: OIE69_42280.
- 2-Hydroxy-5-methyl-cis,cis-muconic semialdehyde => 2-Hydroxy-cis-hex-2,4-dienoate. 2-Hydroxy-5-methyl-cis,cis-muconic semialdehyde + H2O <=> Formate + 2-Hydroxy-cis-hex-2,4-dienoate (R05865, EC 3.7.1.9). Catalysed by 2-hydroxymuconate-semialdehyde hydrolase: OIE69_42280.
- trans-Cinnamate => cis-3-(3-Carboxyethenyl)-3,5-cyclohexadiene-1,2-diol. trans-Cinnamate + Oxygen + NADH + H+ <=> cis-3-(3-Carboxyethenyl)-3,5-cyclohexadiene-1,2-diol + NAD+ (R06783, EC 1.14.12.19). Catalysed by 3-phenylpropionate/trans-cinnamate dioxygenase ferredoxin reductase component: OIE69_26705, OIE69_28785, OIE69_36785; 3-phenylpropionate/trans-cinnamate dioxygenase ferredoxin component: OIE69_08260, OIE69_29720.
- trans-3-Hydroxycinnamate => trans-2,3-Dihydroxycinnamate. trans-3-Hydroxycinnamate + Oxygen + NADH + H+ <=> trans-2,3-Dihydroxycinnamate + H2O + NAD+ (R06787, EC 1.14.13.127). Catalysed by 3-(3-hydroxy-phenyl)propionate hydroxylase: OIE69_12810.
- 5-Carboxymethyl-2-hydroxymuconate <=> 5-Carboxy-2-oxohept-3-enedioate (R04379, EC 5.3.3.10). Catalysed by 5-carboxymethyl-2-hydroxymuconate isomerase: OIE69_28255.
- 4-Methylcatechol => 3-Methyl-cis,cis-hexadienedioate. 4-Methylcatechol + Oxygen <=> 3-Methyl-cis,cis-hexadienedioate (R05299, EC 1.13.11.1). Catalysed by catechol 1,2-dioxygenase: OIE69_08695.
- 3,4-Dihydroxybenzoate => 3-Carboxy-cis,cis-muconate. 3,4-Dihydroxybenzoate + Oxygen <=> 3-Carboxy-cis,cis-muconate (R01631, EC 1.13.11.3). Catalysed by protocatechuate 3,4-dioxygenase, alpha subunit: pcaG (OIE69_07250); protocatechuate 3,4-dioxygenase, beta subunit: pcaH (OIE69_07255).
- 3-Carboxy-cis,cis-muconate => 2-Carboxy-2,5-dihydro-5-oxofuran-2-acetate. 2-Carboxy-2,5-dihydro-5-oxofuran-2-acetate <=> 3-Carboxy-cis,cis-muconate (R03307, EC 5.5.1.2). Catalysed by 3-carboxy-cis,cis-muconate cycloisomerase: pcaB (OIE69_07245).
- 2-Carboxy-2,5-dihydro-5-oxofuran-2-acetate => 2-Oxo-2,3-dihydrofuran-5-acetate. 2-Carboxy-2,5-dihydro-5-oxofuran-2-acetate <=> 2-Oxo-2,3-dihydrofuran-5-acetate + CO2 (R03470, EC 4.1.1.44). Catalysed by 3-oxoadipate enol-lactonase / 4-carboxymuconolactone decarboxylase: pcaC, OIE69_10945.
- 4-Hydroxybenzoate => 3,4-Dihydroxybenzoate. 4-Hydroxybenzoate + Oxygen + NADPH + H+ <=> 3,4-Dihydroxybenzoate + NADP+ + H2O (R01298, EC 1.14.13.2). Catalysed by p-hydroxybenzoate 3-monooxygenase: OIE69_07230.
- Phenol => 4-Hydroxybenzoate. 4-Hydroxybenzoate <=> Phenol + CO2 (R01238, EC 4.1.1.61). Catalysed by flavin prenyltransferase: OIE69_18265.
- Adipate semialdehyde => Adipate. Adipate semialdehyde + NADP+ + H2O <=> Adipate + NADPH + H+ (R05099, EC 1.2.1.4). Catalysed by NADP-dependent aldehyde dehydrogenase: OIE69_29940.
- 2-Hydroxy-6-oxoocta-2,4,7-trienoate => Acrylic acid + 2-Hydroxy-2,4-pentadienoate. 2-Hydroxy-6-oxoocta-2,4,7-trienoate + H2O <=> 2-Hydroxy-2,4-pentadienoate + Acrylic acid (R05362, EC 3.7.1.9). Catalysed by 2-hydroxymuconate-semialdehyde hydrolase: OIE69_42280.
- 2,4-Dichlorophenol => 3,5-Dichlorocatechol. 2,4-Dichlorophenol + Oxygen + NADPH + H+ <=> 3,5-Dichlorocatechol + NADP+ + H2O (R03997, EC 1.14.13.20). Catalysed by 2,4-dichlorophenol 6-monooxygenase: OIE69_08690.
- 2-Chloromaleylacetate => 2-Maleylacetate. 2-Chloromaleylacetate + NADH <=> 2-Maleylacetate + NAD+ + Cl- (R05355, EC 1.3.1.32). Catalysed by maleylacetate reductase: OIE69_08700, OIE69_40320.
- 4-Chlorophenol => 4-Chlorocatechol. 4-Chlorophenol + Oxygen + NADPH + H+ <=> 4-Chlorocatechol + NADP+ + H2O (R05441, EC 1.14.13.20). Catalysed by 2,4-dichlorophenol 6-monooxygenase: OIE69_08690.
- 3-(3-Hydroxyphenyl)propanoic acid => 3-(2,3-Dihydroxyphenyl)propanoate. 3-(3-Hydroxyphenyl)propanoic acid + Oxygen + NADH + H+ <=> 3-(2,3-Dihydroxyphenyl)propanoate + H2O + NAD+ (R06786, EC 1.14.13.127). Catalysed by 3-(3-hydroxy-phenyl)propionate hydroxylase: OIE69_12810.
- Phenylpropanoate => cis-3-(Carboxy-ethyl)-3,5-cyclo-hexadiene-1,2-diol. Phenylpropanoate + Oxygen + NADH + H+ <=> cis-3-(Carboxy-ethyl)-3,5-cyclo-hexadiene-1,2-diol + NAD+ (R06782, EC 1.14.12.19). Catalysed by 3-phenylpropionate/trans-cinnamate dioxygenase ferredoxin reductase component: OIE69_26705, OIE69_28785, OIE69_36785; 3-phenylpropionate/trans-cinnamate dioxygenase ferredoxin component: OIE69_08260, OIE69_29720.
- 1-Hydroxymethylnaphthalene => 1-Naphthaldehyde. 1-Hydroxymethylnaphthalene + NAD+ <=> 1-Naphthaldehyde + NADH + H+ (R06917, EC 1.1.1.1). Catalysed by S-(hydroxymethyl)glutathione dehydrogenase / alcohol dehydrogenase: OIE69_27665, OIE69_30815; alcohol dehydrogenase, propanol-preferring: OIE69_10595, OIE69_23450, OIE69_33405.
- (2-Naphthyl)methanol => 2-Naphthaldehyde. (2-Naphthyl)methanol + NAD+ <=> 2-Naphthaldehyde + NADH + H+ (R06927, EC 1.1.1.1). Catalysed by S-(hydroxymethyl)glutathione dehydrogenase / alcohol dehydrogenase: OIE69_27665, OIE69_30815; alcohol dehydrogenase, propanol-preferring: OIE69_10595, OIE69_23450, OIE69_33405.
- 2-Bromomaleylacetate => 2-Maleylacetate. 2-Bromomaleylacetate + NADH + H+ <=> 2-Maleylacetate + NAD+ + Bromide (R07781, EC 1.3.1.32). Catalysed by maleylacetate reductase: OIE69_08700, OIE69_40320.

The pathway described above: Degradation of aromatic compounds - Actinacidiphila glaucinigra
KEGG pathway agla01220
Class: Pathway map

Microorganisms are known to be capable of degrading diverse chemical substances including man-made chemicals in the environment that are mostly aromatic compounds. This diagram illustrates combination patterns of reaction modules for biodegradation of aromatic compounds, consisting of three main types of ring dihydroxylation modules, followed by meta- or ortho-cleavage modules, together with an optional preprocessing module for converting methyl group to carboxyl group on the aromatic ring.
